Threonine and Lysine Metabolism in Saccharomyces cerevisiae S288C
Subsystem of iMM904 (bheavner/yeast_models), a genome-scale metabolic model of Saccharomyces cerevisiae S288C. It holds 19 reactions and 12 genes.

reaction | equation | compartment | EC | gene rule | PMID
4 Hydroxy L threonine synthase | H2O + O Phospho 4 hydroxy L threonine -> 4 Hydroxy L threonine + Phosphate | cytosol | 4.2.3, 4.2.3.1 | THR4 | -
2 aminoadipate transaminase | 2 Oxoadipate + L Glutamate <-> L 2 Aminoadipate + 2 Oxoglutarate | cytosol | 2.6.1.39 | - | -
L aminoadipate semialdehyde dehydrogenase NADPH | L 2 Aminoadipate + ATP + H + Nicotinamide adenine dinucleotide phosphate reduced -> L 2 Aminoadipate 6 semialdehyde + AMP + NADP+ + Diphosphate | cytosol | 1.2.1.31 | LYS2 and LYS5 | -
saccharopine dehydrogenase NADP L glutamate forming | L 2 Aminoadipate 6 semialdehyde + L Glutamate + H + Nicotinamide adenine dinucleotide phosphate reduced <-> H2O + NADP+ + L Saccharopine | cytosol | 1.5.1.10 | LYS9 | -
saccharopine dehydrogenase NAD L lysine forming | H2O + NAD+ + L Saccharopine <-> 2 Oxoglutarate + H + L Lysine + Nicotinamide adenine dinucleotide reduced | cytosol | 1.5.1.7 | LYS1 | -
L aminoadipate semialdehyde dehydrogenase NADH | L 2 Aminoadipate + ATP + H + Nicotinamide adenine dinucleotide reduced -> L 2 Aminoadipate 6 semialdehyde + AMP + NAD+ + Diphosphate | cytosol | 1.2.1.31 | LYS2 and LYS5 | -
L allo threonine dehydrogenase | L Allo threonine + NADP+ <-> L 2 Amino 3 oxobutanoate + H + Nicotinamide adenine dinucleotide phosphate reduced | cytosol | 1.1.1.381 | ORA1 | -
L 2 amino 3 oxobutanoate decarboxylation spontaneous | L 2 Amino 3 oxobutanoate + H -> Aminoacetone + CO2 | cytosol | 1.1.1.381 | - | -
glycine C acetyltransferase irreversible | L 2 Amino 3 oxobutanoate + CoA -> Acetyl CoA + Glycine | cytosol | 2.3.1.29 | - | -
2 methylcitrate dehydratase mitochondrial | 2 Hydroxybutane 1 2 4 tricarboxylate <-> But 1 ene 1 2 4 tricarboxylate + H2O | mitochondria | 4.2.1.79 | - | -
homoacontinate hydratase mitochondrial | But 1 ene 1 2 4 tricarboxylate + H2O <-> Homoisocitrate | mitochondria | 4.2.1.36 | LYS4 | -
homoisocitrate dehydrogenase | Homoisocitrate + NAD+ <-> H + Nicotinamide adenine dinucleotide reduced + Oxaloglutarate | mitochondria | 1.1.1.155 | LYS12 | -
non enzymatic reaction | H + Oxaloglutarate <-> 2 Oxoadipate + CO2 | mitochondria | 1.1.1.286, 1.1.1.87 | - | -
L allo Threonine Aldolase | L Allo threonine -> Acetaldehyde + Glycine | cytosol | 4.1.2.5 | GLY1 | -
L threonine deaminase mitochondrial | L Threonine -> 2 Oxobutanoate + Ammonium | mitochondria | 4.3.1.19 | ILV1 | -
2 Oxobutanoate dehydrogenase | 2 Oxobutanoate + CoA + NAD+ -> CO2 + Nicotinamide adenine dinucleotide reduced + Propanoyl CoA | mitochondria | 1.2.7.2 | - | -
threonine synthase | H2O + O Phospho L homoserine -> Phosphate + L Threonine | cytosol | 4.2.3.1 | THR4 | -
Threonine aldolase | L Threonine -> Acetaldehyde + Glycine | cytosol | 4.1.2.5 | GLY1 | -
L threonine deaminase | L Threonine -> 2 Oxobutanoate + Ammonium | cytosol | 4.3.1.19 | CHA1 or SRY1 | -